One subsystem of D2M19 (sirno/niche_expansion_data), a genome-scale metabolic model of an organism or community that the file does not name: 19 reactions and 17 genes.
The model file names no subsystems; reactions are grouped by the subsystem or pathway that their identifiers have in BiGG, VMH, KEGG or MetaCyc, so a group may be only a fragment of its pathway.

reaction | equation | compartment | EC | gene rule | PMID
Adenosylhomocysteinase | S-Adenosyl-L-homocysteine + H2O <=> Adenosine + L-Homocysteine | cytosol | 3.3.1.1 | SEED_fig_6666666_289150_peg_3581 | -
Cystathionine beta synthase | L-Homocysteine + L-Serine => L-Cystathionine + H2O | cytosol | 4.2.1.22 | SEED_fig_6666666_289150_peg_686 | -
Cystathionine g lyase | L-Cystathionine + H2O => 2-Oxobutanoate + L-Cysteine + Ammonium | cytosol | 4.4.1.1 | SEED_fig_6666666_289150_peg_1944 | -
Metb1 | L-Cysteine + O Acetyl L homoserine => Acetate + L-Cystathionine + H+ | cytosol | 2.5.1.48 | SEED_fig_6666666_289150_peg_1944 | -
Cystathionine b-lyase | L-Cystathionine + H2O => L-Homocysteine + Ammonium + Pyruvate | cytosol | 4.4.1.8 | SEED_fig_6666666_289150_peg_723 | -
Methionine synthase | 5-Methyltetrahydrofolate + L-Homocysteine => H+ + L-Methionine + 5,6,7,8-Tetrahydrofolate | cytosol | 2.1.1.13 | SEED_fig_6666666_289150_peg_1206 or SEED_fig_6666666_289150_peg_1551 | -
Methionine adenosyltransferase | ATP + H2O + L-Methionine => S-Adenosyl-L-methionine + Phosphate + Diphosphate | cytosol | 2.5.1.6 | SEED_fig_6666666_289150_peg_3580 | -
Methionine g lyase | H2O + L-Methionine => 2-Oxobutanoate + Ammonium + Methanethiol | cytosol | 4.4.1.11 | SEED_fig_6666666_289150_peg_1579 | -
Methionine oxidation (spontaneous) | Hydrogen peroxide + L-Methionine => H2O + L-Methionine Sulfoxide | cytosol | - | none (spontaneous) | -
L-methionine-S-oxide reductase | L-Methionine Sulfoxide + Reduced thioredoxin => H2O + L-Methionine + Oxidized thioredoxin | cytosol | 1.8.4.14 | SEED_fig_6666666_289150_peg_1109 or SEED_fig_6666666_289150_peg_162 or SEED_fig_6666666_289150_peg_3205 or SEED_fig_6666666_289150_peg_3349 or SEED_fig_6666666_289150_peg_364 | -
Methionine oxidation 2 (spontaneous) | Hydrogen peroxide + L-Methionine => H2O + L-methionine-R-sulfoxide | cytosol | - | none (spontaneous) | -
L-methionine-R-sulfoxide reductase | L-methionine-R-sulfoxide + Reduced thioredoxin => H2O + L-Methionine + Oxidized thioredoxin | cytosol | 1.8.4.14 | SEED_fig_6666666_289150_peg_162 or SEED_fig_6666666_289150_peg_3205 or SEED_fig_6666666_289150_peg_364 or (SEED_fig_6666666_289150_peg_1110 and SEED_fig_6666666_289150_peg_162) or (SEED_fig_6666666_289150_peg_1110 and SEED_fig_6666666_289150_peg_3205) or (SEED_fig_6666666_289150_peg_1110 and SEED_fig_6666666_289150_peg_3349) | -
METS | 5-Methyltetrahydrofolate + L-Homocysteine => L-Methionine + 5,6,7,8-Tetrahydrofolate | cytosol | 2.1.1.13 | SEED_fig_6666666_289150_peg_1206 or SEED_fig_6666666_289150_peg_1551 | -
O-succinylhomoserine lyase (L-cysteine) | L-Cysteine + O-Succinyl-L-homoserine => L-Cystathionine + H+ + Succinate | cytosol | 2.5.1.48 | SEED_fig_6666666_289150_peg_1579 or SEED_fig_6666666_289150_peg_1944 | -
Homoserine O trans acetylase | Acetyl-CoA + L-Homoserine <=> CoA + O Acetyl L homoserine | cytosol | 2.3.1.31 | SEED_fig_6666666_289150_peg_100 and SEED_fig_6666666_289150_peg_99 | -
O acetylhomoserine  thiol  lyase | Hydrogen sulfide + O Acetyl L homoserine => Acetate + H+ + L-Homocysteine | cytosol | 2.5.1.49 | SEED_fig_6666666_289150_peg_1579 or SEED_fig_6666666_289150_peg_1944 or SEED_fig_6666666_289150_peg_2390 | -
Homoserine O-succinyltransferase | L-Homoserine + Succinyl-CoA => CoA + O-Succinyl-L-homoserine | cytosol | 2.3.1.46 | - | -
O-succinylhomoserine lyase (H2S) | Hydrogen sulfide + O-Succinyl-L-homoserine => H+ + L-Homocysteine + Succinate | cytosol | 2.5.1.48 | SEED_fig_6666666_289150_peg_1944 | -
O succinylhomoserine lyase  elimination   reversible | H2O + O-Succinyl-L-homoserine => 2-Oxobutanoate + H+ + Ammonium + Succinate | cytosol | 4.2.99.9 | SEED_fig_6666666_289150_peg_1579 or SEED_fig_6666666_289150_peg_1944 | -

Genes: SEED_fig_6666666_289150_peg_3581, SEED_fig_6666666_289150_peg_1579, SEED_fig_6666666_289150_peg_1944, SEED_fig_6666666_289150_peg_2390, SEED_fig_6666666_289150_peg_723, SEED_fig_6666666_289150_peg_686, SEED_fig_6666666_289150_peg_100, SEED_fig_6666666_289150_peg_99, SEED_fig_6666666_289150_peg_3580, SEED_fig_6666666_289150_peg_1206, SEED_fig_6666666_289150_peg_1551, SEED_fig_6666666_289150_peg_1109, SEED_fig_6666666_289150_peg_162, SEED_fig_6666666_289150_peg_3205, SEED_fig_6666666_289150_peg_3349, SEED_fig_6666666_289150_peg_364, SEED_fig_6666666_289150_peg_1110

Subsystem: Methionine Metabolism